Model Exported from COBRA Toolbox (hongzhonglu/yeast_GEM_multi_omics_analysis): N-glycan biosynthesis
Organism: Saccharomyces cerevisiae S288C
8 reactions and 19 genes.

reaction | equation | compartment | EC | gene rule | PMID
alpha 1,2-mannosyltransferase | beta-D-mannosyldiacetylchitobiosyldiphosphodolichol + GDP-alpha-D-mannose + H+ => alpha-D-mannosyl-beta-D-mannosyldiacetylchitobiosyldiphosphodolichol + GDP | cytoplasm | - | KTR4 [YBR199W] or KTR3 [YBR205W] or KRE2 [YDR483W] or YUR1 [YJL139C] or KTR2 [YKR061W] or KTR5 [YNL029C] or KTR1 [YOR099W] or KTR6 [YPL053C] | -
dolichyl-phosphate D-mannosyltransferase | dolichyl phosphate + GDP-alpha-D-mannose => dolichyl D-mannosyl phosphate + GDP + H+ | cytoplasm | - | DPM1 [YPR183W] | -
dolichyl-phosphate-mannose--protein mannosyltransferase | dolichyl D-mannosyl phosphate => dolichyl phosphate + mannan | cytoplasm | - | (PMT2 [YAL023C] and PMT1 [YDL095W]) or PMT5 [YDL093W] or PMT4 [YJR143C] or PMT3 [YOR321W] | -
UDP-N-acetyl-D-glucosamine:dolichyl-phosphate N-acetyl-D-glucosamine phosphotransferase | dolichyl phosphate + UDP-N-acetyl-alpha-D-glucosamine <=> N-Acetyl-D-glucosaminyldiphosphodolichol + UMP | cytoplasm | - | ALG7 [YBR243C] | -
dolichyl beta-D-glucosyl phosphate:D-Man-alpha-(1->2)-D-Man-alpha-(1->2)-D-Man-alpha-(1->3)-[D-Man-alpha-(1->2)-D-Man-alpha-(1->3)-[D-Man-alpha-(1->2)-D-Man-alpha-(1->6)]-D-Man-alpha-(1->6)]-D-Man-beta-(1->4)-D-GlcNAc-beta-(1->4)-D-GlcNAc-diphosphodolichol alpha-1,3-glucosyltransferase | H+ + Dolichyl beta-D-glucosyl phosphate + G00007 <=> dolichyl phosphate + G10598 | cytoplasm | - | ALG6 [YOR002W] | -
UDPglucose:dolichyl-phosphate beta-D-glucosyltransferase | dolichyl phosphate + UDP-D-glucose <=> 2 H+ + UDP + Dolichyl beta-D-glucosyl phosphate | cytoplasm | - | ALG5 [YPL227C] | -
Endoplasmic reticulum mannosyl-oligosaccharide 1,2-alpha-mannosidase (EC 3.2.1.113) (ER alpha-1,2-mannosidase) (Man(9)-alpha-mannosidase) | 4 H2O + G00011 <=> G00012 + 4 D-mannose | cytoplasm | - | MNS1 [YJR131W] or MNL2 [YLR057W] | -
alpha 1,2-mannosyloligosaccharide alpha-D-mannohydrolase | H2O + G00011 <=> G10694 + D-mannose | cytoplasm | - | MNS1 [YJR131W] or MNL2 [YLR057W] | -